One subsystem of tarmodel (hongzhonglu/AlphaGEM), a genome-scale metabolic model of an organism or community that the file does not name: 10 reactions and 16 genes.

reaction | equation | compartment | EC | gene rule | PMID
aldehyde dehydrogenase (tryptophol, NAD) | H+ + indol-3-ylacetaldehyde + NADH → NAD + tryptophol | cytosol | 1.1.1.-, 1.1.1.1, 1.1.1.284 | A0A1D8PP43 or A0A1D8PS45 or Q5A1B1 or A0A1D8PSF7 or A0A1D8PSE7 or A0A1D8PH67 or A0A1D8PQE3 or O94038 or A0A1D8PS45 or A0A1D8PIM0 or A0A1D8PIM0 or A0A1D8PU61 or A0A1D8PSF7 or A0A1D8PNH7 | 12702265
aldehyde dehydrogenase (tryptophol, NAD) | H+ + indol-3-ylacetaldehyde + NADH → NAD + tryptophol | mitochondrion | 1.1.1.1 | unknown gene | 12499363
formaldehyde dehydrogenase | formaldehyde + glutathione + NAD → H+ + NADH + S-formylglutathione | cytosol | 1.1.1.-, 1.1.1.1, 1.1.1.284 | A0A1D8PIM0 or A0A1D8PS45 or Q5A1B1 or A0A1D8PSF7 or A0A1D8PSE7 or A0A1D8PH67 or A0A1D8PQE3 or A0A1D8PU61 or A0A1D8PSF7 or A0A1D8PNH7 | -
tyrosine transaminase | 3-(4-hydroxyphenyl)pyruvate + L-glutamate ⇌ 2-oxoglutarate + L-tyrosine | cytosol | 2.6.1.39, 2.6.1.57 | A0A1D8PG20 | 9491082, 9491083
tyrosine transaminase | 3-(4-hydroxyphenyl)pyruvate + L-glutamate → 2-oxoglutarate + L-tyrosine | compartment p | 2.6.1.1 | A0A1D8PL85 or Q59N40 or A0A1D8PCX5 or A0A1D8PHC9 | -
acid phosphatase / phosphotransferase | H2O + O(4)-phospho-L-tyrosine → L-tyrosine + phosphate | cytosol | - | - | -
4-Hydroxyphenylpyruvate:oxygen oxidoreductase (hydroxylating,decarboxylating) | 3-(4-hydroxyphenyl)pyruvate + oxygen → CO2 + homogentisate | cytosol | 1.13.11.27 | - | -
Homogentisate:oxygen 1,2-oxidoreductase (decyclizing) | oxygen + homogentisate → H+ + 4-maleylacetoacetate | cytosol | 1.13.11.5 | - | -
4-Maleylacetoacetate cis-trans-isomerase | 4-maleylacetoacetate → 4-fumarylacetoacetate | cytosol | 5.2.1.2 | - | -
4-fumarylacetoacetate fumarylhydrolase | H2O + 4-fumarylacetoacetate → fumarate + H+ + acetoacetate | cytosol | 3.7.1.2 | - | -

Subsystem: Tyrosine metabolism